Lactobacillus johnsonii strain UMNLJ54 (Tjmoutinho/Lactobacillus): Propanoate metabolism
Organism: Lactobacillus johnsonii
5 reactions and 8 genes.
The model file names no subsystems; reactions are grouped by the subsystem or pathway that their identifiers have in BiGG, VMH, KEGG or MetaCyc, so a group may be only a fragment of its pathway.

1. Malonyl-CoA:pyruvate carboxytransferase, EC 2.1.3.1
   Pyruvate + Malonyl-CoA <-> Acetyl-CoA + Oxaloacetate  (cytosol)
   Genes: 33959_._338_._peg_._1455

2. (S)-2-Methyl-3-oxopropanoyl-CoA:pyruvate carboxyltransferase, EC 2.1.3.1
   Pyruvate + D-methylmalonyl-CoA <-> Oxaloacetate + Propionyl-CoA  (cytosol)
   Genes: 33959_._338_._peg_._1455

3. propanoyl-CoA:phosphate propanoyltransferase, EC 2.3.1.-, 2.3.1.222, 2.3.1.8
   Phosphate + Propionyl-CoA <-> CoA + Propionyl phosphate  (cytosol)
   Genes: 33959_._338_._peg_._666

4. ATP:propanoate phosphotransferase, EC 2.7.2.1, 2.7.2.15
   ATP + Propionate <-> ADP + Propionyl phosphate  (cytosol)
   Genes: 33959_._338_._peg_._1635 or 33959_._338_._peg_._638

5. 2-Hydroxybutyrate:NAD+ oxidoreductase, EC 1.1.1.27
   NAD + 2-Hydroxybutyrate <-> NADH + H+ + 2-Oxobutyrate  (cytosol)
   Genes: 33959_._338_._peg_._1074 or 33959_._338_._peg_._1398 or 33959_._338_._peg_._145 or 33959_._338_._peg_._746

Genes: 33959_._338_._peg_._1455, 33959_._338_._peg_._666, 33959_._338_._peg_._1635, 33959_._338_._peg_._638, 33959_._338_._peg_._1074, 33959_._338_._peg_._1398, 33959_._338_._peg_._145, 33959_._338_._peg_._746